One subsystem of The Consensus Genome-Scale Metabolic Model of Yeast (hongzhonglu/digital_cell_course), a genome-scale metabolic model of Saccharomyces cerevisiae S288C: 344 reactions and 27 genes (part 1 of 3).

- D-glyceraldehyde + H+ + NADPH → glycerol + NADP(+) in the cytoplasm. alcohol dehydrogenase (glycerol, NADP) (EC 1.1.1.-, 1.1.1.21), encoded by YPR1 or GRE3. PMID 12210903. KEGG R01041; MetaNetX MNXR95711.
- ATP + glycerol → ADP + glycerol 3-phosphate + H+ in the cytoplasm. glycerol kinase (EC 2.7.1.30), encoded by GUT1. KEGG R00847; MetaNetX MNXR100348.
- glycerol 3-phosphate + H2O → glycerol + phosphate in the cytoplasm. glycerol-3-phosphatase (EC 3.1.3.21), encoded by GPP2 or GPP1. KEGG R00841; MetaNetX MNXR99894.
- ATP + glycerone → ADP + dihydroxyacetone phosphate + H+ in the cytoplasm. dihydroxyacetone kinase (EC 2.7.1.28, 2.7.1.29), encoded by DAK2 or DAK1. KEGG R01011; MetaNetX MNXR97361.
- 2 H+ + palmitoyl-CoA + glycerol 3-phosphate → CoA + 1-acyl-sn-glycerol 3-phosphate (16:0) in the endoplasmic reticulum membrane. glycerol-3-phosphate acyltransferase (16:0), ER membrane (EC 2.3.1.15, 2.3.1.42), encoded by SCT1 or GPT2. PMID 22345606. model.S(1281,1000) curated (PR #222)
- palmitoleoyl-CoA(4-) + 1-acyl-sn-glycerol 3-phosphate (16:0) → CoA + phosphatidate (1-16:0, 2-16:1) in the endoplasmic reticulum membrane. 1-acyl-sn-glycerol-3-phosphate acyltransferase (1-16:0, 2-16:1), ER membrane (EC 2.3.1.23, 2.3.1.51), encoded by ALE1. PMID 22345606.
- 2 H+ + palmitoleoyl-CoA(4-) + glycerol 3-phosphate → CoA + 1-acyl-sn-glycerol 3-phosphate (16:1) in the endoplasmic reticulum membrane. glycerol-3-phosphate acyltransferase (16:1), ER membrane (EC 2.3.1.15, 2.3.1.42), encoded by SCT1 or GPT2. PMID 22345606. model.S(1281,1001) curated (PR #222)
- palmitoleoyl-CoA(4-) + 1-acyl-sn-glycerol 3-phosphate (16:1) → CoA + phosphatidate (1-16:1, 2-16:1) in the endoplasmic reticulum membrane. 1-acyl-sn-glycerol-3-phosphate acyltransferase (1-16:1, 2-16:1), ER membrane (EC 2.3.1.23, 2.3.1.51), encoded by ALE1. PMID 22345606.
- H2O + phosphatidate (1-16:1, 2-16:1) → 2 H+ + phosphate + diglyceride (1-16:1, 2-16:1) in the endoplasmic reticulum membrane. PA phosphatase (1-16:1, 2-16:1), ER membrane (EC 3.1.3.4), encoded by PAH1. PMID 22345606. model.S(1281,1038) curated (PR #222)
- palmitoyl-CoA + diglyceride (1-16:1, 2-16:1) → CoA + triglyceride (1-16:1, 2-16:1, 3-16:0) in the endoplasmic reticulum membrane. diacylglycerol acyltransferase (1-16:1, 2-16:1, 3-16:0), ER membrane (EC 2.3.1.20, 2.3.1.22, 2.3.1.26), encoded by ARE1 or ARE2 or DGA1. PMID 22345606.
- palmitoleoyl-CoA(4-) + diglyceride (1-16:1, 2-16:1) → CoA + triglyceride (1-16:1, 2-16:1, 3-16:1) in the endoplasmic reticulum membrane. diacylglycerol acyltransferase (1-16:1, 2-16:1, 3-16:1), ER membrane (EC 2.3.1.20, 2.3.1.22, 2.3.1.26), encoded by ARE1 or ARE2 or DGA1. PMID 22345606.
- diglyceride (1-16:1, 2-16:1) + phosphatidylethanolamine (1-16:0, 2-16:1) ⇌ triglyceride (1-16:1, 2-16:1, 3-16:1) + 1-acylglycerophosphoethanolamine (16:0) in the endoplasmic reticulum membrane. PE (1-16:0, 2-16:1) diacylglycerol (1-16:1, 2-16:1) acyltransferase, ER membrane (EC 2.3.1.158), encoded by LRO1. PMID 22345606.
- diglyceride (1-16:1, 2-16:1) + phosphatidylethanolamine (1-16:1, 2-16:1) ⇌ triglyceride (1-16:1, 2-16:1, 3-16:1) + 1-acylglycerophosphoethanolamine (16:1) in the endoplasmic reticulum membrane. PE (1-16:1, 2-16:1) diacylglycerol (1-16:1, 2-16:1) acyltransferase, ER membrane (EC 2.3.1.158), encoded by LRO1. PMID 22345606.
- diglyceride (1-16:1, 2-16:1) + phosphatidylethanolamine (1-18:0, 2-16:1) ⇌ triglyceride (1-16:1, 2-16:1, 3-16:1) + 1-acylglycerophosphoethanolamine (18:0) in the endoplasmic reticulum membrane. PE (1-18:0, 2-16:1) diacylglycerol (1-16:1, 2-16:1) acyltransferase, ER membrane (EC 2.3.1.158), encoded by LRO1. PMID 22345606.
- diglyceride (1-16:1, 2-16:1) + phosphatidylethanolamine (1-18:1, 2-16:1) ⇌ triglyceride (1-16:1, 2-16:1, 3-16:1) + 1-acylglycerophosphoethanolamine (18:1) in the endoplasmic reticulum membrane. PE (1-18:1, 2-16:1) diacylglycerol (1-16:1, 2-16:1) acyltransferase, ER membrane (EC 2.3.1.158), encoded by LRO1. PMID 22345606.
- diglyceride (1-16:1, 2-16:1) + phosphatidylcholine (1-16:0, 2-16:1) ⇌ triglyceride (1-16:1, 2-16:1, 3-16:1) + 1-acylglycerophosphocholine (16:0) in the endoplasmic reticulum membrane. PC (1-16:0, 2-16:1) diacylglycerol (1-16:1, 2-16:1) acyltransferase, ER membrane (EC 2.3.1.158), encoded by LRO1. PMID 22345606.
- diglyceride (1-16:1, 2-16:1) + phosphatidylcholine (1-16:1, 2-16:1) ⇌ triglyceride (1-16:1, 2-16:1, 3-16:1) + 1-acylglycerophosphocholine (16:1) in the endoplasmic reticulum membrane. PC (1-16:1, 2-16:1) diacylglycerol (1-16:1, 2-16:1) acyltransferase, ER membrane (EC 2.3.1.158), encoded by LRO1. PMID 22345606.
- diglyceride (1-16:1, 2-16:1) + phosphatidylcholine (1-18:0, 2-16:1) ⇌ triglyceride (1-16:1, 2-16:1, 3-16:1) + 1-acylglycerophosphocholine (18:0) in the endoplasmic reticulum membrane. PC (1-18:0, 2-16:1) diacylglycerol (1-16:1, 2-16:1) acyltransferase, ER membrane (EC 2.3.1.158), encoded by LRO1. PMID 22345606.
- diglyceride (1-16:1, 2-16:1) + phosphatidylcholine (1-18:1, 2-16:1) ⇌ triglyceride (1-16:1, 2-16:1, 3-16:1) + 1-acylglycerophosphocholine (18:1) in the endoplasmic reticulum membrane. PC (1-18:1, 2-16:1) diacylglycerol (1-16:1, 2-16:1) acyltransferase, ER membrane (EC 2.3.1.158), encoded by LRO1. PMID 22345606.
- diglyceride (1-16:0, 2-16:1) + phosphatidylcholine (1-18:1, 2-16:1) ⇌ triglyceride (1-16:0, 2-16:1, 3-16:1) + 1-acylglycerophosphocholine (18:1) in the endoplasmic reticulum membrane. PC (1-18:1, 2-16:1) diacylglycerol (1-16:0, 2-16:1) acyltransferase, ER membrane (EC 2.3.1.158), encoded by LRO1. PMID 22345606.
- diglyceride (1-16:0, 2-16:1) + phosphatidylethanolamine (1-16:0, 2-16:1) ⇌ triglyceride (1-16:0, 2-16:1, 3-16:1) + 1-acylglycerophosphoethanolamine (16:0) in the endoplasmic reticulum membrane. PE (1-16:0, 2-16:1) diacylglycerol (1-16:0, 2-16:1) acyltransferase, ER membrane (EC 2.3.1.158), encoded by LRO1. PMID 22345606.
- diglyceride (1-16:0, 2-16:1) + phosphatidylethanolamine (1-16:1, 2-16:1) ⇌ triglyceride (1-16:0, 2-16:1, 3-16:1) + 1-acylglycerophosphoethanolamine (16:1) in the endoplasmic reticulum membrane. PE (1-16:1, 2-16:1) diacylglycerol (1-16:0, 2-16:1) acyltransferase, ER membrane (EC 2.3.1.158), encoded by LRO1. PMID 22345606.
- diglyceride (1-16:0, 2-16:1) + phosphatidylethanolamine (1-18:0, 2-16:1) ⇌ triglyceride (1-16:0, 2-16:1, 3-16:1) + 1-acylglycerophosphoethanolamine (18:0) in the endoplasmic reticulum membrane. PE (1-18:0, 2-16:1) diacylglycerol (1-16:0, 2-16:1) acyltransferase, ER membrane (EC 2.3.1.158), encoded by LRO1. PMID 22345606.
- diglyceride (1-16:0, 2-16:1) + phosphatidylethanolamine (1-18:1, 2-16:1) ⇌ triglyceride (1-16:0, 2-16:1, 3-16:1) + 1-acylglycerophosphoethanolamine (18:1) in the endoplasmic reticulum membrane. PE (1-18:1, 2-16:1) diacylglycerol (1-16:0, 2-16:1) acyltransferase, ER membrane (EC 2.3.1.158), encoded by LRO1. PMID 22345606.
- diglyceride (1-16:0, 2-16:1) + phosphatidylcholine (1-16:0, 2-16:1) ⇌ triglyceride (1-16:0, 2-16:1, 3-16:1) + 1-acylglycerophosphocholine (16:0) in the endoplasmic reticulum membrane. PC (1-16:0, 2-16:1) diacylglycerol (1-16:0, 2-16:1) acyltransferase, ER membrane (EC 2.3.1.158), encoded by LRO1. PMID 22345606.
- diglyceride (1-16:0, 2-16:1) + phosphatidylcholine (1-16:1, 2-16:1) ⇌ triglyceride (1-16:0, 2-16:1, 3-16:1) + 1-acylglycerophosphocholine (16:1) in the endoplasmic reticulum membrane. PC (1-16:1, 2-16:1) diacylglycerol (1-16:0, 2-16:1) acyltransferase, ER membrane (EC 2.3.1.158), encoded by LRO1. PMID 22345606.
- diglyceride (1-16:0, 2-16:1) + phosphatidylcholine (1-18:0, 2-16:1) ⇌ triglyceride (1-16:0, 2-16:1, 3-16:1) + 1-acylglycerophosphocholine (18:0) in the endoplasmic reticulum membrane. PC (1-18:0, 2-16:1) diacylglycerol (1-16:0, 2-16:1) acyltransferase, ER membrane (EC 2.3.1.158), encoded by LRO1. PMID 22345606.
- diglyceride (1-16:0, 2-16:1) + phosphatidylcholine (1-18:0, 2-18:1) ⇌ triglyceride (1-16:0, 2-16:1, 3-18:1) + 1-acylglycerophosphocholine (18:0) in the endoplasmic reticulum membrane. PC (1-18:0, 2-18:1) diacylglycerol (1-16:0, 2-16:1) acyltransferase, ER membrane (EC 2.3.1.158), encoded by LRO1. PMID 22345606.
- diglyceride (1-16:0, 2-16:1) + phosphatidylethanolamine (1-16:0, 2-18:1) ⇌ triglyceride (1-16:0, 2-16:1, 3-18:1) + 1-acylglycerophosphoethanolamine (16:0) in the endoplasmic reticulum membrane. PE (1-16:0, 2-18:1) diacylglycerol (1-16:0, 2-16:1) acyltransferase, ER membrane (EC 2.3.1.158), encoded by LRO1. PMID 22345606.
- diglyceride (1-16:0, 2-16:1) + phosphatidylethanolamine (1-16:1, 2-18:1) ⇌ triglyceride (1-16:0, 2-16:1, 3-18:1) + 1-acylglycerophosphoethanolamine (16:1) in the endoplasmic reticulum membrane. PE (1-16:1, 2-18:1) diacylglycerol (1-16:0, 2-16:1) acyltransferase, ER membrane (EC 2.3.1.158), encoded by LRO1. PMID 22345606.
- diglyceride (1-16:0, 2-16:1) + phosphatidylethanolamine (1-18:0, 2-18:1) ⇌ triglyceride (1-16:0, 2-16:1, 3-18:1) + 1-acylglycerophosphoethanolamine (18:0) in the endoplasmic reticulum membrane. PE (1-18:0, 2-18:1) diacylglycerol (1-16:0, 2-16:1) acyltransferase, ER membrane (EC 2.3.1.158), encoded by LRO1. PMID 22345606.
- diglyceride (1-16:0, 2-16:1) + phosphatidylethanolamine (1-18:1, 2-18:1) ⇌ triglyceride (1-16:0, 2-16:1, 3-18:1) + 1-acylglycerophosphoethanolamine (18:1) in the endoplasmic reticulum membrane. PE (1-18:1, 2-18:1) diacylglycerol (1-16:0, 2-16:1) acyltransferase, ER membrane (EC 2.3.1.158), encoded by LRO1. PMID 22345606.
- diglyceride (1-16:0, 2-16:1) + phosphatidylcholine (1-16:0, 2-18:1) ⇌ triglyceride (1-16:0, 2-16:1, 3-18:1) + 1-acylglycerophosphocholine (16:0) in the endoplasmic reticulum membrane. PC (1-16:0, 2-18:1) diacylglycerol (1-16:0, 2-16:1) acyltransferase, ER membrane (EC 2.3.1.158), encoded by LRO1. PMID 22345606.
- diglyceride (1-16:0, 2-16:1) + phosphatidylcholine (1-16:1, 2-18:1) ⇌ triglyceride (1-16:0, 2-16:1, 3-18:1) + 1-acylglycerophosphocholine (16:1) in the endoplasmic reticulum membrane. PC (1-16:1, 2-18:1) diacylglycerol (1-16:0, 2-16:1) acyltransferase, ER membrane (EC 2.3.1.158), encoded by LRO1. PMID 22345606.
- diglyceride (1-16:0, 2-16:1) + phosphatidylcholine (1-18:1, 2-18:1) ⇌ triglyceride (1-16:0, 2-16:1, 3-18:1) + 1-acylglycerophosphocholine (18:1) in the endoplasmic reticulum membrane. PC (1-18:1, 2-18:1) diacylglycerol (1-16:0, 2-16:1) acyltransferase, ER membrane (EC 2.3.1.158), encoded by LRO1. PMID 22345606.
- diglyceride (1-16:1, 2-16:1) + phosphatidylcholine (1-18:1, 2-18:1) ⇌ triglyceride (1-16:1, 2-16:1, 3-18:1) + 1-acylglycerophosphocholine (18:1) in the endoplasmic reticulum membrane. PC (1-18:1, 2-18:1) diacylglycerol (1-16:1, 2-16:1) acyltransferase, ER membrane (EC 2.3.1.158), encoded by LRO1. PMID 22345606.
- diglyceride (1-16:1, 2-16:1) + phosphatidylethanolamine (1-16:0, 2-18:1) ⇌ triglyceride (1-16:1, 2-16:1, 3-18:1) + 1-acylglycerophosphoethanolamine (16:0) in the endoplasmic reticulum membrane. PE (1-16:0, 2-18:1) diacylglycerol (1-16:1, 2-16:1) acyltransferase, ER membrane (EC 2.3.1.158), encoded by LRO1. PMID 22345606.
- diglyceride (1-16:1, 2-16:1) + phosphatidylethanolamine (1-16:1, 2-18:1) ⇌ triglyceride (1-16:1, 2-16:1, 3-18:1) + 1-acylglycerophosphoethanolamine (16:1) in the endoplasmic reticulum membrane. PE (1-16:1, 2-18:1) diacylglycerol (1-16:1, 2-16:1) acyltransferase, ER membrane (EC 2.3.1.158), encoded by LRO1. PMID 22345606.
- diglyceride (1-16:1, 2-16:1) + phosphatidylethanolamine (1-18:0, 2-18:1) ⇌ triglyceride (1-16:1, 2-16:1, 3-18:1) + 1-acylglycerophosphoethanolamine (18:0) in the endoplasmic reticulum membrane. PE (1-18:0, 2-18:1) diacylglycerol (1-16:1, 2-16:1) acyltransferase, ER membrane (EC 2.3.1.158), encoded by LRO1. PMID 22345606.
- diglyceride (1-16:1, 2-16:1) + phosphatidylethanolamine (1-18:1, 2-18:1) ⇌ triglyceride (1-16:1, 2-16:1, 3-18:1) + 1-acylglycerophosphoethanolamine (18:1) in the endoplasmic reticulum membrane. PE (1-18:1, 2-18:1) diacylglycerol (1-16:1, 2-16:1) acyltransferase, ER membrane (EC 2.3.1.158), encoded by LRO1. PMID 22345606.
- diglyceride (1-16:1, 2-16:1) + phosphatidylcholine (1-16:0, 2-18:1) ⇌ triglyceride (1-16:1, 2-16:1, 3-18:1) + 1-acylglycerophosphocholine (16:0) in the endoplasmic reticulum membrane. PC (1-16:0, 2-18:1) diacylglycerol (1-16:1, 2-16:1) acyltransferase, ER membrane (EC 2.3.1.158), encoded by LRO1. PMID 22345606.
- diglyceride (1-16:1, 2-16:1) + phosphatidylcholine (1-16:1, 2-18:1) ⇌ triglyceride (1-16:1, 2-16:1, 3-18:1) + 1-acylglycerophosphocholine (16:1) in the endoplasmic reticulum membrane. PC (1-16:1, 2-18:1) diacylglycerol (1-16:1, 2-16:1) acyltransferase, ER membrane (EC 2.3.1.158), encoded by LRO1. PMID 22345606.
- diglyceride (1-16:1, 2-16:1) + phosphatidylcholine (1-18:0, 2-18:1) ⇌ triglyceride (1-16:1, 2-16:1, 3-18:1) + 1-acylglycerophosphocholine (18:0) in the endoplasmic reticulum membrane. PC (1-18:0, 2-18:1) diacylglycerol (1-16:1, 2-16:1) acyltransferase, ER membrane (EC 2.3.1.158), encoded by LRO1. PMID 22345606.
- diglyceride (1-18:0, 2-16:1) + phosphatidylcholine (1-18:0, 2-16:1) ⇌ triglyceride (1-18:0, 2-16:1, 3-16:1) + 1-acylglycerophosphocholine (18:0) in the endoplasmic reticulum membrane. PC (1-18:0, 2-16:1) diacylglycerol (1-18:0, 2-16:1) acyltransferase, ER membrane (EC 2.3.1.158), encoded by LRO1. PMID 22345606.
- diglyceride (1-18:0, 2-16:1) + phosphatidylethanolamine (1-16:0, 2-16:1) ⇌ triglyceride (1-18:0, 2-16:1, 3-16:1) + 1-acylglycerophosphoethanolamine (16:0) in the endoplasmic reticulum membrane. PE (1-16:0, 2-16:1) diacylglycerol (1-18:0, 2-16:1) acyltransferase, ER membrane (EC 2.3.1.158), encoded by LRO1. PMID 22345606.
- diglyceride (1-18:0, 2-16:1) + phosphatidylethanolamine (1-16:1, 2-16:1) ⇌ triglyceride (1-18:0, 2-16:1, 3-16:1) + 1-acylglycerophosphoethanolamine (16:1) in the endoplasmic reticulum membrane. PE (1-16:1, 2-16:1) diacylglycerol (1-18:0, 2-16:1) acyltransferase, ER membrane (EC 2.3.1.158), encoded by LRO1. PMID 22345606.
- diglyceride (1-18:0, 2-16:1) + phosphatidylethanolamine (1-18:0, 2-16:1) ⇌ triglyceride (1-18:0, 2-16:1, 3-16:1) + 1-acylglycerophosphoethanolamine (18:0) in the endoplasmic reticulum membrane. PE (1-18:0, 2-16:1) diacylglycerol (1-18:0, 2-16:1) acyltransferase, ER membrane (EC 2.3.1.158), encoded by LRO1. PMID 22345606.
- diglyceride (1-18:0, 2-16:1) + phosphatidylethanolamine (1-18:1, 2-16:1) ⇌ triglyceride (1-18:0, 2-16:1, 3-16:1) + 1-acylglycerophosphoethanolamine (18:1) in the endoplasmic reticulum membrane. PE (1-18:1, 2-16:1) diacylglycerol (1-18:0, 2-16:1) acyltransferase, ER membrane (EC 2.3.1.158), encoded by LRO1. PMID 22345606.
- diglyceride (1-18:0, 2-16:1) + phosphatidylcholine (1-16:0, 2-16:1) ⇌ triglyceride (1-18:0, 2-16:1, 3-16:1) + 1-acylglycerophosphocholine (16:0) in the endoplasmic reticulum membrane. PC (1-16:0, 2-16:1) diacylglycerol (1-18:0, 2-16:1) acyltransferase, ER membrane (EC 2.3.1.158), encoded by LRO1. PMID 22345606.
- diglyceride (1-18:0, 2-16:1) + phosphatidylcholine (1-16:1, 2-16:1) ⇌ triglyceride (1-18:0, 2-16:1, 3-16:1) + 1-acylglycerophosphocholine (16:1) in the endoplasmic reticulum membrane. PC (1-16:1, 2-16:1) diacylglycerol (1-18:0, 2-16:1) acyltransferase, ER membrane (EC 2.3.1.158), encoded by LRO1. PMID 22345606.
- diglyceride (1-18:0, 2-16:1) + phosphatidylcholine (1-18:1, 2-16:1) ⇌ triglyceride (1-18:0, 2-16:1, 3-16:1) + 1-acylglycerophosphocholine (18:1) in the endoplasmic reticulum membrane. PC (1-18:1, 2-16:1) diacylglycerol (1-18:0, 2-16:1) acyltransferase, ER membrane (EC 2.3.1.158), encoded by LRO1. PMID 22345606.
- diglyceride (1-18:0, 2-16:1) + phosphatidylcholine (1-18:1, 2-18:1) ⇌ triglyceride (1-18:0, 2-16:1, 3-18:1) + 1-acylglycerophosphocholine (18:1) in the endoplasmic reticulum membrane. PC (1-18:1, 2-18:1) diacylglycerol (1-18:0, 2-16:1) acyltransferase, ER membrane (EC 2.3.1.158), encoded by LRO1. PMID 22345606.
- diglyceride (1-18:0, 2-16:1) + phosphatidylethanolamine (1-16:0, 2-18:1) ⇌ triglyceride (1-18:0, 2-16:1, 3-18:1) + 1-acylglycerophosphoethanolamine (16:0) in the endoplasmic reticulum membrane. PE (1-16:0, 2-18:1) diacylglycerol (1-18:0, 2-16:1) acyltransferase, ER membrane (EC 2.3.1.158), encoded by LRO1. PMID 22345606.
- diglyceride (1-18:0, 2-16:1) + phosphatidylethanolamine (1-16:1, 2-18:1) ⇌ triglyceride (1-18:0, 2-16:1, 3-18:1) + 1-acylglycerophosphoethanolamine (16:1) in the endoplasmic reticulum membrane. PE (1-16:1, 2-18:1) diacylglycerol (1-18:0, 2-16:1) acyltransferase, ER membrane (EC 2.3.1.158), encoded by LRO1. PMID 22345606.
- diglyceride (1-18:0, 2-16:1) + phosphatidylethanolamine (1-18:0, 2-18:1) ⇌ triglyceride (1-18:0, 2-16:1, 3-18:1) + 1-acylglycerophosphoethanolamine (18:0) in the endoplasmic reticulum membrane. PE (1-18:0, 2-18:1) diacylglycerol (1-18:0, 2-16:1) acyltransferase, ER membrane (EC 2.3.1.158), encoded by LRO1. PMID 22345606.
- diglyceride (1-18:0, 2-16:1) + phosphatidylethanolamine (1-18:1, 2-18:1) ⇌ triglyceride (1-18:0, 2-16:1, 3-18:1) + 1-acylglycerophosphoethanolamine (18:1) in the endoplasmic reticulum membrane. PE (1-18:1, 2-18:1) diacylglycerol (1-18:0, 2-16:1) acyltransferase, ER membrane (EC 2.3.1.158), encoded by LRO1. PMID 22345606.
- diglyceride (1-18:0, 2-16:1) + phosphatidylcholine (1-16:0, 2-18:1) ⇌ triglyceride (1-18:0, 2-16:1, 3-18:1) + 1-acylglycerophosphocholine (16:0) in the endoplasmic reticulum membrane. PC (1-16:0, 2-18:1) diacylglycerol (1-18:0, 2-16:1) acyltransferase, ER membrane (EC 2.3.1.158), encoded by LRO1. PMID 22345606.
- diglyceride (1-18:0, 2-16:1) + phosphatidylcholine (1-16:1, 2-18:1) ⇌ triglyceride (1-18:0, 2-16:1, 3-18:1) + 1-acylglycerophosphocholine (16:1) in the endoplasmic reticulum membrane. PC (1-16:1, 2-18:1) diacylglycerol (1-18:0, 2-16:1) acyltransferase, ER membrane (EC 2.3.1.158), encoded by LRO1. PMID 22345606.
- diglyceride (1-18:0, 2-16:1) + phosphatidylcholine (1-18:0, 2-18:1) ⇌ triglyceride (1-18:0, 2-16:1, 3-18:1) + 1-acylglycerophosphocholine (18:0) in the endoplasmic reticulum membrane. PC (1-18:0, 2-18:1) diacylglycerol (1-18:0, 2-16:1) acyltransferase, ER membrane (EC 2.3.1.158), encoded by LRO1. PMID 22345606.
- diglyceride (1-18:1, 2-16:1) + phosphatidylcholine (1-18:0, 2-16:1) ⇌ triglyceride (1-18:1, 2-16:1, 3-16:1) + 1-acylglycerophosphocholine (18:0) in the endoplasmic reticulum membrane. PC (1-18:0, 2-16:1) diacylglycerol (1-18:1, 2-16:1) acyltransferase, ER membrane (EC 2.3.1.158), encoded by LRO1. PMID 22345606.
- diglyceride (1-18:1, 2-16:1) + phosphatidylethanolamine (1-16:0, 2-16:1) ⇌ triglyceride (1-18:1, 2-16:1, 3-16:1) + 1-acylglycerophosphoethanolamine (16:0) in the endoplasmic reticulum membrane. PE (1-16:0, 2-16:1) diacylglycerol (1-18:1, 2-16:1) acyltransferase, ER membrane (EC 2.3.1.158), encoded by LRO1. PMID 22345606.
- diglyceride (1-18:1, 2-16:1) + phosphatidylethanolamine (1-16:1, 2-16:1) ⇌ triglyceride (1-18:1, 2-16:1, 3-16:1) + 1-acylglycerophosphoethanolamine (16:1) in the endoplasmic reticulum membrane. PE (1-16:1, 2-16:1) diacylglycerol (1-18:1, 2-16:1) acyltransferase, ER membrane (EC 2.3.1.158), encoded by LRO1. PMID 22345606.
- diglyceride (1-18:1, 2-16:1) + phosphatidylethanolamine (1-18:0, 2-16:1) ⇌ triglyceride (1-18:1, 2-16:1, 3-16:1) + 1-acylglycerophosphoethanolamine (18:0) in the endoplasmic reticulum membrane. PE (1-18:0, 2-16:1) diacylglycerol (1-18:1, 2-16:1) acyltransferase, ER membrane (EC 2.3.1.158), encoded by LRO1. PMID 22345606.
- diglyceride (1-18:1, 2-16:1) + phosphatidylethanolamine (1-18:1, 2-16:1) ⇌ triglyceride (1-18:1, 2-16:1, 3-16:1) + 1-acylglycerophosphoethanolamine (18:1) in the endoplasmic reticulum membrane. PE (1-18:1, 2-16:1) diacylglycerol (1-18:1, 2-16:1) acyltransferase, ER membrane (EC 2.3.1.158), encoded by LRO1. PMID 22345606.
- diglyceride (1-18:1, 2-16:1) + phosphatidylcholine (1-16:0, 2-16:1) ⇌ triglyceride (1-18:1, 2-16:1, 3-16:1) + 1-acylglycerophosphocholine (16:0) in the endoplasmic reticulum membrane. PC (1-16:0, 2-16:1) diacylglycerol (1-18:1, 2-16:1) acyltransferase, ER membrane (EC 2.3.1.158), encoded by LRO1. PMID 22345606.
- diglyceride (1-18:1, 2-16:1) + phosphatidylcholine (1-16:1, 2-16:1) ⇌ triglyceride (1-18:1, 2-16:1, 3-16:1) + 1-acylglycerophosphocholine (16:1) in the endoplasmic reticulum membrane. PC (1-16:1, 2-16:1) diacylglycerol (1-18:1, 2-16:1) acyltransferase, ER membrane (EC 2.3.1.158), encoded by LRO1. PMID 22345606.
- diglyceride (1-18:1, 2-16:1) + phosphatidylcholine (1-18:1, 2-16:1) ⇌ triglyceride (1-18:1, 2-16:1, 3-16:1) + 1-acylglycerophosphocholine (18:1) in the endoplasmic reticulum membrane. PC (1-18:1, 2-16:1) diacylglycerol (1-18:1, 2-16:1) acyltransferase, ER membrane (EC 2.3.1.158), encoded by LRO1. PMID 22345606.
- diglyceride (1-18:1, 2-16:1) + phosphatidylcholine (1-18:1, 2-18:1) ⇌ triglyceride (1-18:1, 2-16:1, 3-18:1) + 1-acylglycerophosphocholine (18:1) in the endoplasmic reticulum membrane. PC (1-18:1, 2-18:1) diacylglycerol (1-18:1, 2-16:1) acyltransferase, ER membrane (EC 2.3.1.158), encoded by LRO1. PMID 22345606.
- diglyceride (1-18:1, 2-16:1) + phosphatidylethanolamine (1-16:0, 2-18:1) ⇌ triglyceride (1-18:1, 2-16:1, 3-18:1) + 1-acylglycerophosphoethanolamine (16:0) in the endoplasmic reticulum membrane. PE (1-16:0, 2-18:1) diacylglycerol (1-18:1, 2-16:1) acyltransferase, ER membrane (EC 2.3.1.158), encoded by LRO1. PMID 22345606.
- diglyceride (1-18:1, 2-16:1) + phosphatidylethanolamine (1-16:1, 2-18:1) ⇌ triglyceride (1-18:1, 2-16:1, 3-18:1) + 1-acylglycerophosphoethanolamine (16:1) in the endoplasmic reticulum membrane. PE (1-16:1, 2-18:1) diacylglycerol (1-18:1, 2-16:1) acyltransferase, ER membrane (EC 2.3.1.158), encoded by LRO1. PMID 22345606.
- diglyceride (1-18:1, 2-16:1) + phosphatidylethanolamine (1-18:0, 2-18:1) ⇌ triglyceride (1-18:1, 2-16:1, 3-18:1) + 1-acylglycerophosphoethanolamine (18:0) in the endoplasmic reticulum membrane. PE (1-18:0, 2-18:1) diacylglycerol (1-18:1, 2-16:1) acyltransferase, ER membrane (EC 2.3.1.158), encoded by LRO1. PMID 22345606.
- diglyceride (1-18:1, 2-16:1) + phosphatidylethanolamine (1-18:1, 2-18:1) ⇌ triglyceride (1-18:1, 2-16:1, 3-18:1) + 1-acylglycerophosphoethanolamine (18:1) in the endoplasmic reticulum membrane. PE (1-18:1, 2-18:1) diacylglycerol (1-18:1, 2-16:1) acyltransferase, ER membrane (EC 2.3.1.158), encoded by LRO1. PMID 22345606.
- diglyceride (1-18:1, 2-16:1) + phosphatidylcholine (1-16:0, 2-18:1) ⇌ triglyceride (1-18:1, 2-16:1, 3-18:1) + 1-acylglycerophosphocholine (16:0) in the endoplasmic reticulum membrane. PC (1-16:0, 2-18:1) diacylglycerol (1-18:1, 2-16:1) acyltransferase, ER membrane (EC 2.3.1.158), encoded by LRO1. PMID 22345606.
- diglyceride (1-18:1, 2-16:1) + phosphatidylcholine (1-16:1, 2-18:1) ⇌ triglyceride (1-18:1, 2-16:1, 3-18:1) + 1-acylglycerophosphocholine (16:1) in the endoplasmic reticulum membrane. PC (1-16:1, 2-18:1) diacylglycerol (1-18:1, 2-16:1) acyltransferase, ER membrane (EC 2.3.1.158), encoded by LRO1. PMID 22345606.
- diglyceride (1-18:1, 2-16:1) + phosphatidylcholine (1-18:0, 2-18:1) ⇌ triglyceride (1-18:1, 2-16:1, 3-18:1) + 1-acylglycerophosphocholine (18:0) in the endoplasmic reticulum membrane. PC (1-18:0, 2-18:1) diacylglycerol (1-18:1, 2-16:1) acyltransferase, ER membrane (EC 2.3.1.158), encoded by LRO1. PMID 22345606.
- diglyceride (1-16:0, 2-18:1) + phosphatidylcholine (1-18:0, 2-16:1) ⇌ triglyceride (1-16:0, 2-18:1, 3-16:1) + 1-acylglycerophosphocholine (18:0) in the endoplasmic reticulum membrane. PC (1-18:0, 2-16:1) diacylglycerol (1-16:0, 2-18:1) acyltransferase, ER membrane (EC 2.3.1.158), encoded by LRO1. PMID 22345606.
- diglyceride (1-16:0, 2-18:1) + phosphatidylethanolamine (1-16:0, 2-16:1) ⇌ triglyceride (1-16:0, 2-18:1, 3-16:1) + 1-acylglycerophosphoethanolamine (16:0) in the endoplasmic reticulum membrane. PE (1-16:0, 2-16:1) diacylglycerol (1-16:0, 2-18:1) acyltransferase, ER membrane (EC 2.3.1.158), encoded by LRO1. PMID 22345606.
- diglyceride (1-16:0, 2-18:1) + phosphatidylethanolamine (1-16:1, 2-16:1) ⇌ triglyceride (1-16:0, 2-18:1, 3-16:1) + 1-acylglycerophosphoethanolamine (16:1) in the endoplasmic reticulum membrane. PE (1-16:1, 2-16:1) diacylglycerol (1-16:0, 2-18:1) acyltransferase, ER membrane (EC 2.3.1.158), encoded by LRO1. PMID 22345606.
- diglyceride (1-16:0, 2-18:1) + phosphatidylethanolamine (1-18:0, 2-16:1) ⇌ triglyceride (1-16:0, 2-18:1, 3-16:1) + 1-acylglycerophosphoethanolamine (18:0) in the endoplasmic reticulum membrane. PE (1-18:0, 2-16:1) diacylglycerol (1-16:0, 2-18:1) acyltransferase, ER membrane (EC 2.3.1.158), encoded by LRO1. PMID 22345606.
- diglyceride (1-16:0, 2-18:1) + phosphatidylethanolamine (1-18:1, 2-16:1) ⇌ triglyceride (1-16:0, 2-18:1, 3-16:1) + 1-acylglycerophosphoethanolamine (18:1) in the endoplasmic reticulum membrane. PE (1-18:1, 2-16:1) diacylglycerol (1-16:0, 2-18:1) acyltransferase, ER membrane (EC 2.3.1.158), encoded by LRO1. PMID 22345606.
- diglyceride (1-16:0, 2-18:1) + phosphatidylcholine (1-16:0, 2-16:1) ⇌ triglyceride (1-16:0, 2-18:1, 3-16:1) + 1-acylglycerophosphocholine (16:0) in the endoplasmic reticulum membrane. PC (1-16:0, 2-16:1) diacylglycerol (1-16:0, 2-18:1) acyltransferase, ER membrane (EC 2.3.1.158), encoded by LRO1. PMID 22345606.
- diglyceride (1-16:0, 2-18:1) + phosphatidylcholine (1-16:1, 2-16:1) ⇌ triglyceride (1-16:0, 2-18:1, 3-16:1) + 1-acylglycerophosphocholine (16:1) in the endoplasmic reticulum membrane. PC (1-16:1, 2-16:1) diacylglycerol (1-16:0, 2-18:1) acyltransferase, ER membrane (EC 2.3.1.158), encoded by LRO1. PMID 22345606.
- diglyceride (1-16:0, 2-18:1) + phosphatidylcholine (1-18:1, 2-16:1) ⇌ triglyceride (1-16:0, 2-18:1, 3-16:1) + 1-acylglycerophosphocholine (18:1) in the endoplasmic reticulum membrane. PC (1-18:1, 2-16:1) diacylglycerol (1-16:0, 2-18:1) acyltransferase, ER membrane (EC 2.3.1.158), encoded by LRO1. PMID 22345606.
- diglyceride (1-16:0, 2-18:1) + phosphatidylcholine (1-18:1, 2-18:1) ⇌ triglyceride (1-16:0, 2-18:1, 3-18:1) + 1-acylglycerophosphocholine (18:1) in the endoplasmic reticulum membrane. PC (1-18:1, 2-18:1) diacylglycerol (1-16:0, 2-18:1) acyltransferase, ER membrane (EC 2.3.1.158), encoded by LRO1. PMID 22345606.
- diglyceride (1-16:0, 2-18:1) + phosphatidylethanolamine (1-16:0, 2-18:1) ⇌ triglyceride (1-16:0, 2-18:1, 3-18:1) + 1-acylglycerophosphoethanolamine (16:0) in the endoplasmic reticulum membrane. PE (1-16:0, 2-18:1) diacylglycerol (1-16:0, 2-18:1) acyltransferase, ER membrane (EC 2.3.1.158), encoded by LRO1. PMID 22345606.
- diglyceride (1-16:0, 2-18:1) + phosphatidylethanolamine (1-16:1, 2-18:1) ⇌ triglyceride (1-16:0, 2-18:1, 3-18:1) + 1-acylglycerophosphoethanolamine (16:1) in the endoplasmic reticulum membrane. PE (1-16:1, 2-18:1) diacylglycerol (1-16:0, 2-18:1) acyltransferase, ER membrane (EC 2.3.1.158), encoded by LRO1. PMID 22345606.
- diglyceride (1-16:0, 2-18:1) + phosphatidylethanolamine (1-18:0, 2-18:1) ⇌ triglyceride (1-16:0, 2-18:1, 3-18:1) + 1-acylglycerophosphoethanolamine (18:0) in the endoplasmic reticulum membrane. PE (1-18:0, 2-18:1) diacylglycerol (1-16:0, 2-18:1) acyltransferase, ER membrane (EC 2.3.1.158), encoded by LRO1. PMID 22345606.
- diglyceride (1-16:0, 2-18:1) + phosphatidylethanolamine (1-18:1, 2-18:1) ⇌ triglyceride (1-16:0, 2-18:1, 3-18:1) + 1-acylglycerophosphoethanolamine (18:1) in the endoplasmic reticulum membrane. PE (1-18:1, 2-18:1) diacylglycerol (1-16:0, 2-18:1) acyltransferase, ER membrane (EC 2.3.1.158), encoded by LRO1. PMID 22345606.
- diglyceride (1-16:0, 2-18:1) + phosphatidylcholine (1-16:0, 2-18:1) ⇌ triglyceride (1-16:0, 2-18:1, 3-18:1) + 1-acylglycerophosphocholine (16:0) in the endoplasmic reticulum membrane. PC (1-16:0, 2-18:1) diacylglycerol (1-16:0, 2-18:1) acyltransferase, ER membrane (EC 2.3.1.158), encoded by LRO1. PMID 22345606.
- diglyceride (1-16:0, 2-18:1) + phosphatidylcholine (1-16:1, 2-18:1) ⇌ triglyceride (1-16:0, 2-18:1, 3-18:1) + 1-acylglycerophosphocholine (16:1) in the endoplasmic reticulum membrane. PC (1-16:1, 2-18:1) diacylglycerol (1-16:0, 2-18:1) acyltransferase, ER membrane (EC 2.3.1.158), encoded by LRO1. PMID 22345606.
- diglyceride (1-16:0, 2-18:1) + phosphatidylcholine (1-18:0, 2-18:1) ⇌ triglyceride (1-16:0, 2-18:1, 3-18:1) + 1-acylglycerophosphocholine (18:0) in the endoplasmic reticulum membrane. PC (1-18:0, 2-18:1) diacylglycerol (1-16:0, 2-18:1) acyltransferase, ER membrane (EC 2.3.1.158), encoded by LRO1. PMID 22345606.
- diglyceride (1-16:1, 2-18:1) + phosphatidylcholine (1-18:0, 2-16:1) ⇌ triglyceride (1-16:1, 2-18:1, 3-16:1) + 1-acylglycerophosphocholine (18:0) in the endoplasmic reticulum membrane. PC (1-18:0, 2-16:1) diacylglycerol (1-16:1, 2-18:1) acyltransferase, ER membrane (EC 2.3.1.158), encoded by LRO1. PMID 22345606.
- diglyceride (1-16:1, 2-18:1) + phosphatidylethanolamine (1-16:0, 2-16:1) ⇌ triglyceride (1-16:1, 2-18:1, 3-16:1) + 1-acylglycerophosphoethanolamine (16:0) in the endoplasmic reticulum membrane. PE (1-16:0, 2-16:1) diacylglycerol (1-16:1, 2-18:1) acyltransferase, ER membrane (EC 2.3.1.158), encoded by LRO1. PMID 22345606.
- diglyceride (1-16:1, 2-18:1) + phosphatidylethanolamine (1-16:1, 2-16:1) ⇌ triglyceride (1-16:1, 2-18:1, 3-16:1) + 1-acylglycerophosphoethanolamine (16:1) in the endoplasmic reticulum membrane. PE (1-16:1, 2-16:1) diacylglycerol (1-16:1, 2-18:1) acyltransferase, ER membrane (EC 2.3.1.158), encoded by LRO1. PMID 22345606.
- diglyceride (1-16:1, 2-18:1) + phosphatidylethanolamine (1-18:0, 2-16:1) ⇌ triglyceride (1-16:1, 2-18:1, 3-16:1) + 1-acylglycerophosphoethanolamine (18:0) in the endoplasmic reticulum membrane. PE (1-18:0, 2-16:1) diacylglycerol (1-16:1, 2-18:1) acyltransferase, ER membrane (EC 2.3.1.158), encoded by LRO1. PMID 22345606.
- diglyceride (1-16:1, 2-18:1) + phosphatidylethanolamine (1-18:1, 2-16:1) ⇌ triglyceride (1-16:1, 2-18:1, 3-16:1) + 1-acylglycerophosphoethanolamine (18:1) in the endoplasmic reticulum membrane. PE (1-18:1, 2-16:1) diacylglycerol (1-16:1, 2-18:1) acyltransferase, ER membrane (EC 2.3.1.158), encoded by LRO1. PMID 22345606.
- diglyceride (1-16:1, 2-18:1) + phosphatidylcholine (1-16:0, 2-16:1) ⇌ triglyceride (1-16:1, 2-18:1, 3-16:1) + 1-acylglycerophosphocholine (16:0) in the endoplasmic reticulum membrane. PC (1-16:0, 2-16:1) diacylglycerol (1-16:1, 2-18:1) acyltransferase, ER membrane (EC 2.3.1.158), encoded by LRO1. PMID 22345606.
- diglyceride (1-16:1, 2-18:1) + phosphatidylcholine (1-16:1, 2-16:1) ⇌ triglyceride (1-16:1, 2-18:1, 3-16:1) + 1-acylglycerophosphocholine (16:1) in the endoplasmic reticulum membrane. PC (1-16:1, 2-16:1) diacylglycerol (1-16:1, 2-18:1) acyltransferase, ER membrane (EC 2.3.1.158), encoded by LRO1. PMID 22345606.
- diglyceride (1-16:1, 2-18:1) + phosphatidylcholine (1-18:1, 2-16:1) ⇌ triglyceride (1-16:1, 2-18:1, 3-16:1) + 1-acylglycerophosphocholine (18:1) in the endoplasmic reticulum membrane. PC (1-18:1, 2-16:1) diacylglycerol (1-16:1, 2-18:1) acyltransferase, ER membrane (EC 2.3.1.158), encoded by LRO1. PMID 22345606.
- diglyceride (1-16:1, 2-18:1) + phosphatidylcholine (1-18:1, 2-18:1) ⇌ triglyceride (1-16:1, 2-18:1, 3-18:1) + 1-acylglycerophosphocholine (18:1) in the endoplasmic reticulum membrane. PC (1-18:1, 2-18:1) diacylglycerol (1-16:1, 2-18:1) acyltransferase, ER membrane (EC 2.3.1.158), encoded by LRO1. PMID 22345606.
- diglyceride (1-16:1, 2-18:1) + phosphatidylethanolamine (1-16:0, 2-18:1) ⇌ triglyceride (1-16:1, 2-18:1, 3-18:1) + 1-acylglycerophosphoethanolamine (16:0) in the endoplasmic reticulum membrane. PE (1-16:0, 2-18:1) diacylglycerol (1-16:1, 2-18:1) acyltransferase, ER membrane (EC 2.3.1.158), encoded by LRO1. PMID 22345606.
- diglyceride (1-16:1, 2-18:1) + phosphatidylethanolamine (1-16:1, 2-18:1) ⇌ triglyceride (1-16:1, 2-18:1, 3-18:1) + 1-acylglycerophosphoethanolamine (16:1) in the endoplasmic reticulum membrane. PE (1-16:1, 2-18:1) diacylglycerol (1-16:1, 2-18:1) acyltransferase, ER membrane (EC 2.3.1.158), encoded by LRO1. PMID 22345606.
- diglyceride (1-16:1, 2-18:1) + phosphatidylethanolamine (1-18:0, 2-18:1) ⇌ triglyceride (1-16:1, 2-18:1, 3-18:1) + 1-acylglycerophosphoethanolamine (18:0) in the endoplasmic reticulum membrane. PE (1-18:0, 2-18:1) diacylglycerol (1-16:1, 2-18:1) acyltransferase, ER membrane (EC 2.3.1.158), encoded by LRO1. PMID 22345606.

Subsystem: Glycerolipid metabolism